Cardiolipin Biosynthesis CL(16:0/22:0/23:0/23:0) (SMP0282138)

Organism: Mus musculus
Category: Metabolite Pathway / Metabolic

Description:
Cardiolipin (CL) is an important component of the inner mitochondrial membrane where it constitutes about 20% of the total lipid composition. It is essential for the optimal function of numerous enzymes that are involved in mitochondrial energy metabolism (Wikipedia). Cardiolipin biosynthesis occurs mainly in the mitochondria, but there also exists an alternative synthesis route for CDP-diacylglycerol that takes place in the endoplasmic reticulum. This second route may supplement this pathway. All membrane-localized enzymes are coloured dark green in the image. First, dihydroxyacetone phosphate (or glycerone phosphate) from glycolysis is used by the cytosolic enzyme glycerol-3-phosphate dehydrogenase [NAD(+)] to synthesize sn-glycerol 3-phosphate. Second, the mitochondrial outer membrane enzyme glycerol-3-phosphate acyltransferase esterifies an acyl-group to the sn-1 position of sn-glycerol 3-phosphate to form 1-acyl-sn-glycerol 3-phosphate (lysophosphatidic acid or LPA). Third, the enzyme 1-acyl-sn-glycerol-3-phosphate acyltransferase converts LPA into phosphatidic acid (PA or 1,2-diacyl-sn-glycerol 3-phosphate) by esterifying an acyl-group to the sn-2 position of the glycerol backbone. PA is then transferred to the inner mitochondrial membrane to continue cardiolipin synthesis. Fourth, magnesium-dependent phosphatidate cytidylyltransferase catalyzes the conversion of PA into CDP-diacylglycerol. Fifth, CDP-diacylglycerol--glycerol-3-phosphate 3-phosphatidyltransferase synthesizes phosphatidylglycerophosphate (PGP). Sixth, phosphatidylglycerophosphatase and protein-tyrosine phosphatase dephosphorylates PGP to form phosphatidylglycerol (PG). Last, cardiolipin synthase catalyzes the synthesis of cardiolipin by transferring a phosphatidyl group from a second CDP-diacylglycerol to PG. It requires a divalent metal cation cofactor.

Reactions among these elements:
1. Dihydroxyacetone phosphate + NADH => Glycerol 3-phosphate + NAD; catalyst: Glycerol-3-phosphate dehydrogenase [NAD(+)], cytoplasmic (Gpd1)
2. CDP-DG(16:0/22:0) + Glycerol 3-phosphate => PGP(16:0/22:0) + Cytidine monophosphate; catalyst: CDP-diacylglycerol--glycerol-3-phosphate 3-phosphatidyltransferase, mitochondrial
3. LysoPA(16:0/0:0) + Docosanoyl-CoA => Coenzyme A + PA(16:0/22:0); catalyst: 1-Acyl-sn-glycerol-3-phosphate acyltransferase epsilon

Proteins:
Glycerol-3-phosphate dehydrogenase [NAD(+)], cytoplasmic (Gpd1, P13707); Glycerol-3-phosphate dehydrogenase [NAD(+)], cytoplasmic (Gpd1, Q5DTS5); 1-Acyl-sn-glycerol-3-phosphate acyltransferase epsilon (Agpat5, Q9D1E8); 1-acyl-sn-glycerol-3-phosphate acyltransferase epsilon (Agpat5, Q8CGN6); Phosphatidate cytidylyltransferase 2 (Cds2, Q99L43); Phosphatidate cytidylyltransferase 2 (Cds2, Q6NSU1); CDP-diacylglycerol--glycerol-3-phosphate 3-phosphatidyltransferase, mitochondrial (Pgs1, Q8BHF7); CDP-diacylglycerol--glycerol-3-phosphate 3-phosphatidyltransferase, mitochondrial (Pgs1, Q8R4R7); Phosphatidylglycerophosphatase and protein-tyrosine phosphatase 1 (Ptpmt1, Q66GT5); Phosphatidylglycerophosphatase and protein-tyrosine phosphatase 1 (Ptpmt1, Q9D622); Glycerol-3-phosphate acyltransferase

Genes in the diagram:
Gpam

Metabolites:
CDP-DG(16:0/22:0); Coenzyme A; Cytidine monophosphate; Cytidine triphosphate; Dihydroxyacetone phosphate; Docosanoyl-CoA; Glycerol 3-phosphate; Hydrogen Ion; LysoPA(16:0/0:0); NAD; NADH; PA(16:0/22:0); PG(16:0/16:0); PGP(16:0/22:0); Phosphate; Pyrophosphate; Water

References:
PMID 3027100, PMID 3755721, PMID 3015943, PMID 1721057, PMID 16682971, PMID 16141072